Gut microbiome atlas model msp_0655, a genome-scale metabolic model of [Ruminococcus] sp. 2789STDY5608817 / [Eubacterium] sp. 2789STDY5834872 (metagenomic species pangenome msp_0655): subsystems with one or two reactions
The model file names no subsystems; reactions are grouped by the subsystem or pathway that their identifiers have in BiGG, VMH, KEGG or MetaCyc, so a group may be only a fragment of its pathway.

(aminomethyl)phosphonate degradation
1. Pyrophosphate phosphohydrolase (rxn00001), EC 3.6.1.1
   H2O + PPi -> 2 Phosphate + 2 H+  (cytosol)

pyruvate fermentation to acetate and lactate I
1. pyruvate:NAD+ 2-oxidoreductase (CoA-acetylating) (rxn00154), EC 1.2.4.1, 1.8.1.4, 2.3.1.12, 1.2.1.51
   NAD + CoA + Pyruvate -> NADH + CO2 + Acetyl-CoA  (cytosol)

superoxide radicals degradation
1. Superoxide:superoxide oxidoreductase (rxn00206), EC 1.15.1.1
   2 O2- -> O2 + H2O2  (cytosol)

glucose and glucose-1-phosphate degradation
1. D-Glucose-1-phosphate phosphohydrolase (rxn00221), EC 3.1.3.10
   H2O + Glucose-1-phosphate -> Phosphate + D-Glucose + H+  (cytosol)

D-Alanine metabolism
1. L-Alanine racemase (rxn00283), EC 5.1.1.1
   L-Alanine <-> D-Alanine  (cytosol)
2. D-AlanineD-Alanine ligase (ADP-forming) (rxn00851), EC 6.3.2.4
   ATP + 2 D-Alanine -> ADP + Phosphate + H+ + Ala-Ala  (cytosol)

S-methyl-5-thio-alpha-D-ribose 1-phosphate degradation II
1. O-Acetyl-L-homoserine acetate-lyase (adding methanethiol) (rxn00453), EC 2.5.1.49, 4.2.99.10
   MTTL + O-Acetyl-L-homoserine -> Acetate + L-Methionine + H+  (cytosol)

beta-Alanine metabolism
1. beta-Aminopropion aldehyde:NAD+ oxidoreductase (rxn00653), EC 1.2.1.3
   H2O + NAD + 3-Aminopropanal -> NADH + 2 H+ + beta-Alanine  (cytosol)

glycerol degradation V
1. Phosphoenolpyruvate:glycerone phosphotransferase (rxn00745), EC 2.7.1.121
   Phosphoenolpyruvate + Glycerone -> Pyruvate + Glycerone-phosphate  (cytosol)

Fatty acid elongation
1. Acetyl-CoA:acetyl-CoA C-acetyltransferase (rxn00874), EC 2.3.1.9, 2.3.1.16
   CoA + 3-Oxohexanoyl-CoA -> Acetyl-CoA + Butyryl-CoA  (cytosol)

Inositol phosphate metabolism
1. myo-Inositol 1-phosphate phosphahydrolase (rxn00881), EC 3.1.3.25
   H2O + Inositol 1-phosphate -> Phosphate + H+ + L-Inositol  (cytosol)
2. myo-Inositol 4-phosphate phosphahydrolase (rxn00882), EC 3.1.3.25
   H2O + Inositol 4-phosphate -> Phosphate + H+ + L-Inositol  (cytosol)

Toluene degradation
1. 4-hydroxybenzaldehyde:NAD+ oxidoreductase (rxn00957), EC 1.2.1.28, 1.2.1.64, 1.2.1.67
   H2O + NAD + p-Hydroxybenzaldehyde -> NADH + 2 H+ + 4-Hydroxybenzoate  (cytosol)
2. Benzyl alcohol:NAD+ oxidoreductase (rxn01293), EC 1.1.1.90
   NAD + Phenylcarbinol <-> NADH + H+ + Benzaldehyde  (cytosol)

Aminobenzoate degradation
1. Benzoyl phosphate phosphohydrolase (rxn01034), EC 3.6.1.7
   H2O + Benzoyl phosphate -> Phosphate + 2 H+ + Benzoate  (cytosol)
2. 4-Nitrophenyl phosphate phosphohydrolase (rxn02166), EC 3.1.3.1, 3.1.3.2, 3.1.3.41
   H2O + 4-Nitrophenyl phosphate -> Phosphate + H+ + PNP  (cytosol)

superpathway of (Kdo)2-lipid A biosynthesis
1. D-Arabinose-5-phosphate ketol-isomerase (rxn01117), EC 5.3.1.13
   D-Arabinose5-phosphate <-> D-Ribulose5-phosphate  (cytosol)

succinoglycan biosynthesis
1. UDP galactose:undecaprenyl-phosphate galactose phosphotransferase (rxn01119), EC 2.7.8.6
   UDP-galactose + Undecaprenylphosphate <-> UMP + alpha-D-Galactosyl-diphosphoundecaprenol  (cytosol)

4-hydroxyphenylacetate degradation
1. 4-hydroxy-2-oxo-heptandioate succinate semialdehyde-lyase (rxn01202), EC 4.1.2.-
   4-Hydroxy-2-ketopimelate <-> Pyruvate + 4-Oxobutanoate  (cytosol)

L-idonate degradation
1. D-Gluconate:NAD+ 5-oxidoreductase (rxn01276), EC 1.1.1.69
   NADH + H+ + 5-Dehydrogluconate -> NAD + GLCN  (cytosol)
2. D-Gluconate:NADP+ 5-oxidoreductase (rxn01278), EC 1.1.1.69
   NADPH + H+ + 5-Dehydrogluconate -> NADP + GLCN  (cytosol)

sedoheptulose bisphosphate bypass
1. ATP:Sedoheptulose 7-phosphate 1-phosphotransferase (rxn01343), EC 2.7.1.11
   ATP + Sedoheptulose7-phosphate -> ADP + Sedoheptulose 1,7-bisphosphate  (cytosol)

L-lysine biosynthesis I
1. L-Aspartate-4-semialdehyde hydro-lyase (adding pyruvate and (rxn01644), EC 4.2.1.52
   Pyruvate + L-Aspartate4-semialdehyde -> 2 H2O + H+ + Dihydrodipicolinate  (cytosol)

C5-Branched dibasic acid metabolism
1. Itaconate:CoA ligase (ADP-forming) (rxn01731), EC 6.2.1.5
   ATP + CoA + Itaconate <-> ADP + Phosphate + Itaconyl-CoA  (cytosol)

Cyanoamino acid metabolism
1. amygdalin beta-glucosidase (rxn02139), EC 3.2.1.117
   H2O + (R)-Amygdalin -> D-Glucose + (R)-Prunasin  (cytosol)
2. (R)-Prunasin beta-D-glucohydrolase (rxn01860), EC 3.2.1.118
   H2O + (R)-Prunasin -> D-Glucose + Mandelonitrile  (cytosol)

Tryptophan metabolism
1. Indole-3-acetaldehyde:NAD+ oxidoreductase (rxn01937), EC 1.2.1.3
   H2O + NAD + Indoleacetaldehyde -> NADH + 2 H+ + Indoleacetate  (cytosol)
2. 5-Hydroxyindoleacetaldehyde:NAD+ oxidoreductase (rxn03354), EC 1.2.1.3
   H2O + NAD + 5-Hydroxyindoleacetaldehyde -> NADH + 2 H+ + 5-Hydroxyindoleacetate  (cytosol)

glycocholate metabolism (bacteria)
1. 3alpha,7alpha,12alpha-Trihydroxy-5beta-cholanate:NAD+ (rxn02012), EC 1.1.1.159
   NADH + H+ + 3alpha,12alpha-Dihydroxy-7-oxo-5beta-cholanate -> NAD + Cholate  (cytosol)

Retinol metabolism
1. rxn02078, EC 2.4.1.17
   H+ + UDPglucuronate + Tretin M -> UDP + Retinoyl glucuronide  (cytosol)

methylglyoxal degradation VI
1. (R)-Propane-1,2-diol:NAD+ oxidoreductase (rxn02209), EC 1.1.1.77
   NADH + H+ + D-Lactaldehyde -> NAD + (R)-1,2-Propanediol  (cytosol)

superpathway of seleno-compound metabolism
1. O3-Acetyl-L-serine acetate-lyase (adding hydrogen sulfide) (rxn02571), EC 2.5.1.47
   O-Acetyl-L-serine + Selenide <-> Acetate + H+ + Selenocysteine  (cytosol)

D-Arginine and D-ornithine metabolism
1. D-threo-2,4-diaminopentanoate:NADP+ oxidoreductase(phosphorylating) (rxn02931), EC 1.2.1.12, 1.4.1.12
   H2O + NADP + 2,4-Diaminopentanoate <-> NADPH + NH3 + H+ + 2-Amino-4-oxopentanoate  (cytosol)

Steroid biosynthesis
1. S-Adenosyl-L-methionine:zymosterol C-methyltransferase (rxn03063), EC 2.1.1.41
   S-Adenosyl-L-methionine + Zymosterol -> S-Adenosyl-homocysteine + H+ + Fecosterol  (cytosol)
2. rxn07312, EC 2.1.1.41
   S-Adenosyl-L-methionine + Cycloartenol -> S-Adenosyl-homocysteine + H+ + 24-Methylenecycloartanol  (cytosol)

enterobacterial common antigen biosynthesis
1. dTDP-4-amino-4,6-dideoxy-D-galactose:2-oxoglutarate aminotransferase (rxn03066), EC 2.6.1.59, 2.6.1.33
   2-Oxoglutarate + dTDP-4-amino-4,6-dideoxy-D-galactose -> L-Glutamate + dTDP-4-oxo-6-deoxy-D-glucose  (cytosol)

lactose degradation II
1. 3-Ketolactose galactohydrolase (rxn03273), EC 3.2.1.23
   H2O + 3-Ketolactose -> beta-D-Glucose + 3-Keto-beta-D-galactose  (cytosol)

Phenylpropanoid biosynthesis
1. beta-D-Glucosyl-2-coumarinate glucohydrolase (rxn03402), EC 3.2.1.21
   H2O + beta-D-Glucosyl-2-coumarinate -> D-Glucose + 2-Coumarinate  (cytosol)
2. S-adenosyl-L-methionine:caffeoyl-CoA 3-O-methyltransferase (rxn04432), EC 2.1.1.104
   S-Adenosyl-L-methionine + 5-Hydroxyferuloyl-CoA <-> S-Adenosyl-homocysteine + H+ + Sinapoyl-CoA  (cytosol)

Styrene degradation
1. rxn03798, EC 2.8.3.1
   Acetate + Lactoyl-CoA <-> Acetyl-CoA + L-Lactate  (cytosol)

poly(ribitol phosphate) wall teichoic acid biosynthesis I (B. subtilis)
1. UDP-N-acetyl-D-mannosamine:N-acetyl-beta-D- (rxn03852), EC 2.4.1.187
   UDP-N-acetyl-D-mannosamine + Undecaprenyl diphospho N-acetyl-glucosamine <-> UDP + N-Acetyl-beta-D-mannosaminyl-1,4-N-acetyl-D- glucosaminyldiphosphoundecaprenol  (cytosol)

Lipopolysaccharide biosynthesis
1. D-glycero-D-manno-heptose 1,7-bisphosphate phosphatase (rxn03919), EC 3.1.-.-
   H2O + D-Glycero-D-manno-heptose1-7-bisphosphate -> Phosphate + H+ + D-Glycero-D-manno-heptose1-phosphate  (cytosol)

Butirosin and neomycin biosynthesis
1. FMNH2:NAD+ oxidoreductase (rxn03974), EC 1.5.1.29
   NADH + FMN + H+ -> NAD + FMNH2  (cytosol)
2. FMNH2:NADP+ oxidoreductase (rxn03975), EC 1.5.1.29
   NADPH + FMN + H+ -> NADP + FMNH2  (cytosol)

Limonene and pinene degradation
1. Aldehyde:NAD+ oxidoreductase (rxn04234), EC 1.2.1.3
   H2O + NAD + Perillaldehyde -> NADH + 2 H+ + Perillic acid  (cytosol)

Biosynthesis of ansamycins
1. sedoheptulose-7-phosphate:D-glyceraldehyde-3-phosphate (rxn04443), EC 2.2.1.1
   ribose-5-phosphate + Aminofructose 6-phosphate -> Sedoheptulose7-phosphate + Iminoerythrose 4-phosphate  (cytosol)

Biosynthesis of vancomycin group antibiotics
1. rxn04482
   FMN + (S)-4-Hydroxymandelate -> FMNH2 + 4-Hydroxybenzoylformate  (cytosol)

Naphthalene degradation
1. alcohol:NAD+ oxidoreductase (rxn04726), EC 1.1.1.1
   NADH + H+ + 1-Naphthaldehyde -> NAD + 1-Naphthalenemethanol  (cytosol)
2. alcohol:NAD+ oxidoreductase (rxn04736), EC 1.1.1.1
   NADH + H+ + 2-Naphthaldehyde -> NAD + (2-Naphthyl)methanol  (cytosol)

Carotenoid biosynthesis
1. xanthoxin:NAD+ oxidoreductase (rxn04763), EC 1.1.1.288
   NADH + H+ + Abscisic aldehyde -> NAD + Xanthoxin  (cytosol)
2. rxn07405, EC 2.4.1.-
   2 UDP-glucose + Zeaxanthin -> 2 UDP + Zeaxanthin diglucoside  (cytosol)

Metabolism of xenobiotics by cytochrome P450
1. 1,2-Dihydronaphthalene-1,2-diol dehydrogenase (rxn04822), EC 1.3.1.20
   NADP + 1,2-Dihydronaphthalene-1,2-diol -> NADPH + H+ + 1,2-Naphthalenediol  (cytosol)
2. UDP-glucuronate beta-D-glucuronosyltransferase (rxn04909), EC 2.4.1.17
   UDPglucuronate + Trichloroethanol <-> UDP + Urochloralic acid  (cytosol)

tetrahydropteridine recycling
1. 5,6,7,8-tetrahydropteridine:NADH+ oxidoreductase (rxn05087), EC 1.5.1.34
   NAD + Tetrahydropteridine -> NADH + H+ + Dihydropteridine  (cytosol)
2. 5,6,7,8-tetrahydropteridine:NADPH+ oxidoreductase (rxn05088), EC 1.5.1.34
   NADP + Tetrahydropteridine -> NADPH + H+ + Dihydropteridine  (cytosol)

long-chain fatty acid activation
1. fatty-acid--CoA ligase (tetradecanoate) (rxn05736), EC 6.2.1.3
   ATP + CoA + H+ + Myristic acid -> PPi + AMP + Myristoyl-CoA  (cytosol)

hydrogen oxidation II (aerobic, NAD)
1. Hydrogen:NAD+ oxidoreductase (rxn05887), EC 1.12.1.2
   NAD + H2 -> NADH + H+  (cytosol)

S-adenosyl-L-methionine cycle I
1. S-(5-deoxy-D-ribos-5-yl)-L-homocysteine homocysteine-lyase (rxn05958), EC 4.4.1.21
   S-Ribosylhomocysteine -> Homocysteine + 4-5-dihydroxy-2-3-pentanedione  (cytosol)

Ether lipid metabolism
1. Acetyl-CoA:1-alkyl-sn-glycero-3-phosphate 2-O-acetyltransferase (rxn06664), EC 2.3.1.51
   Acyl-CoA + 1-Alkyl-sn-glycero-3-phosphate -> CoA + 2-Acyl-1-alkyl-sn-glycero-3-phosphate  (cytosol)

Penicillin and cephalosporin biosynthesis
1. Penicillin hydrolase (rxn07099), EC 3.5.2.6
   H2O + Penam -> H+ + Penicilloic acid  (cytosol)

hydrogen oxidation III (anaerobic, NADP)
1. hydrogen:NADP+ oxidoreductase (rxn07200), EC 1.12.1.2
   NADP + H2 -> NADPH + H+  (cytosol)

UREA CYCLE
1. rxn07456, EC 6.3.5.5
   2 ATP + NH3 + H2CO3 -> 2 ADP + Phosphate + H+ + Carbamoylphosphate  (cytosol)

vancomycin resistance I
1. D-Ala-D-Ala dipeptidase (rxn07466), EC 3.4.13.22, 3.4.17.14
   H2O + Ala-Ala <-> 2 D-Alanine  (cytosol)

Biosynthesis of unsaturated fatty acids
1. rxn07573, EC 1.1.1.-
   NADPH + H+ + 3-Oxostearoyl-CoA -> NADP + 3-Hydroxystearoyl-CoA  (cytosol)

Lipoic acid metabolism
1. ATP:lipoate adenylyltransferase (rxn07584), EC 2.7.7.63
   ATP + H+ + Lipoate <-> PPi + Lipoyl-AMP  (cytosol)
2. rxn07585, EC 2.7.7.63
   Lipoyl-AMP + Apoprotein -> AMP + H+ + Protein N6-(lipoyl)lysine  (cytosol)

superpathway of cytosolic glycolysis (plants), pyruvate dehydrogenase and TCA cycle
1. 2-Oxogluterate dehydrogenase (rxn08094), EC 1.2.4.2, 1.8.1.4, 2.3.1.61
   NAD + CoA + 2-Oxoglutarate -> NADH + CO2 + Succinyl-CoA  (cytosol)

superpathway of fatty acid biosynthesis II (plant)
1. enoyl-[acyl-carrier-protein] reductase (NADH) (n-C16:0) (rxn08392), EC 1.3.1.9
   NADH + H+ + (2E)-Hexadecenoyl-[acp] -> NAD + Palmitoyl-ACP  (cytosol)

superpathway of branched chain amino acid biosynthesis
1. ketol-acid reductoisomerase (2-Acetolactate) (rxn08764), EC 1.1.1.86
   NADPH + H+ + 2-Aceto-2-hydroxybutanoate -> NADP + 2,3-Dihydroxy-3-methylvalerate  (cytosol)

superpathway of phospholipid biosynthesis I (bacteria)
1. stearoyl-glycerol-3-phosphate O-acyltransferase (rxn10204), EC 2.3.1.15
   Glycerol-3-phosphate + strcoa -> CoA + 1-octadecanoyl-sn-glycerol 3-phosphate  (cytosol)

Flavone and flavonol biosynthesis
1. beta-D-glucuronoside glucuronosohydrolase (rxn11513), EC 3.2.1.31
   H2O + Luteolin 7-O-[beta-D-glucuronosyl-(1->2)-beta-D-glucuronide]-4'-O-beta-D- glucuronide -> Glucuronate + Luteolin 7-O-beta-D-diglucuronide  (cytosol)

sulfide oxidation III (persulfide dioxygenase)
1. S-sulfanylglutathione:oxygen oxidoreductase (rxn14050), EC 1.13.11.18
   H2O + O2 + S-Sulfanylglutathione -> GSH + Sulfite  (cytosol)

ketogluconate metabolism
1. 2-dehydro-L-idonate:NADP+ 5-oxidoreductase (rxn14063), EC 1.1.1.274
   NADP + L-Sorbosonate <-> NADPH + H+ + 2,5-diketo-D-gluconate  (cytosol)

ATP biosynthesis
1. ATP synthase (four protons for one ATP) (periplasm) (rxn08173), EC 3.6.3.14, 7.1.2.2
   ADP [cytosol] + Phosphate [cytosol] + 4 H+ [extracellularC] -> H2O [cytosol] + ATP [cytosol] + 3 H+ [cytosol]

L-leucine degradation I
1. 4-Methyl-2-oxopentanoate:NAD+ oxidoreductase (rxn01207_1), EC 1.2.1.25
   ADP + Phosphate + Isovaleryl-CoA -> ATP + CoA + Isovaleric acid  (cytosol)